Cyanoamino acid metabolism - Staphylococcus haemolyticus Sh29/312/L2
KEGG pathway shh00460
Organism: Staphylococcus haemolyticus Sh29/312/L2 (Prokaryotes > Bacteria > Bacilli > Staphylococcus)
Derived from the reference map by orthology, which does not show that the pathway is active here.
Class: Metabolism > Metabolism of other amino acids

Reactions:
  L-Asparagine => L-Aspartate. L-Asparagine + H2O <=> L-Aspartate + Ammonia (R00485, EC 3.5.1.1). Catalysed by L-asparaginase: ansA (ShL2_01318).
  3-Cyano-L-alanine => gamma-Glutamyl-beta-cyanoalanine. 3-Cyano-L-alanine + L-Glutamate <=> gamma-Glutamyl-beta-cyanoalanine + H2O (R03970, EC 2.3.2.2). Catalysed by gamma-glutamyltranspeptidase / glutathione hydrolase: ggt (ShL2_00431).
  3-Aminopropiononitrile => gamma-Glutamyl-beta-aminopropiononitrile. 3-Aminopropiononitrile + L-Glutamate <=> gamma-Glutamyl-beta-aminopropiononitrile + H2O (R03971, EC 2.3.2.2). Catalysed by gamma-glutamyltranspeptidase / glutathione hydrolase: ggt.
  Glycine <=> L-Serine. 5,10-Methylenetetrahydrofolate + Glycine + H2O <=> Tetrahydrofolate + L-Serine (R00945, EC 2.1.2.1). Catalysed by glycine hydroxymethyltransferase: glyA (ShL2_00813).
